Path2Models BMID000000140671: Steroid degradation
Organism: Clostridium botulinum (strain Okra / Type B1)
6 reactions.
The model assigns no subsystems; reactions are grouped by the KEGG pathway of their KEGG reaction, so a group may be only a fragment of its pathway. Arrows are two-way because the pipeline did not curate directions.

1. 4,5:9,10-diseco-3-hydroxy-5,9,17-trioxoandrosta-1(10),2-diene-4-oate hydrolase ( (2Z,4Z)-2-hydroxyhexa-2,4-dienoate-forming) (MNXR61251_i), EC 3.7.1.17
   H2O + 3-Hydroxy-5,9,17-trioxo-4,5:9,10-disecoandrosta-1(10),2-dien-4-oate ⇌ H(+) + 2-Hydroxy-cis-hex-2,4-dienoate + 9,17-dioxo-1,2,3,4,10,19-hexanorandrostan-5-oate  (intracellular)
   KEGG R09883

2. 3,4-Dihydroxy-9,10-secoandrosta-1,3,5(10)-triene-9,17-dione:oxygen 4,5-oxidoreductase (decyclizing) (MNXR56775_i), EC 1.13.11.25
   H(+) + 3-Hydroxy-5,9,17-trioxo-4,5:9,10-disecoandrosta-1(10),2-dien-4-oate ⇌ 3,4-dihydroxy-9,10-secoandrosta-1,3,5(10)-triene-9,17-dione + dioxygen  (intracellular)
   KEGG R04597

3. 3-hydroxy-9,10-secoandrosta-1,3,5(10)-triene-9,17-dione,FMNH2:oxygen oxidoreductase (MNXR61233_i), EC 1.14.14.12
   H(+) + H2O + 3,4-dihydroxy-9,10-secoandrosta-1,3,5(10)-triene-9,17-dione + flavin mononucleotide ⇌ FMNH2 + dioxygen + 3-hydroxy-9,10-secoandrosta-1,3,5(10)-triene-9,17-dione  (intracellular)
   KEGG R09819

4. R09885 (MNXR19078_i)
   3-hydroxy-9,10-secoandrosta-1,3,5(10)-triene-9,17-dione ⇌ 9alpha-hydroxyandrosta-1,4-diene-3,17-dione  (intracellular)
   KEGG R09885

5. androsta-1,4-diene-3,17-dione,NADH:oxygen oxidoreductase (9alpha-hydroxylating) (MNXR19062_i), EC 1.14.13.142
   H2O + 9alpha-hydroxyandrosta-1,4-diene-3,17-dione + NAD(+) ⇌ H(+) + NADH(2-) + androsta-1,4-diene-3,17-dione + dioxygen  (intracellular)
   KEGG R09860

6. androstenedione:acceptor Delta1-oxidoreductase (MNXR58216_i), EC 1.3.99.4
   androstenedione + an oxidized electron acceptor ⇌ AH2 + androsta-1,4-diene-3,17-dione  (intracellular)
   KEGG R09884